filtered-Reactions.tbl (DriesClose/Validation-PaRMMoSaHN): nicotine degradation I (pyridine pathway)
Organism: an organism or community that the file does not name
3 reactions and 3 genes.

1. beta-alanine:2-oxoglutarate aminotransferase (rxn00657_c0), EC 2.6.1.19
   2-Oxoglutarate + beta-Alanine ⇌ L-Glutamate + 3-Oxopropanoate  (cytosol)
   Genes: BCPNCO_07120 or BCPNCO_07445

2. 4-Aminobutanoate:2-oxoglutarate aminotransferase (rxn01204_c0), EC 2.6.1.19
   2-Oxoglutarate + GABA ⇌ L-Glutamate + 4-Oxobutanoate  (cytosol)
   Genes: BCPNCO_07445

3. Succinate-semialdehyde:NADP+ oxidoreductase (rxn00509_c0), EC 1.2.1.79
   H2O + NADP + 4-Oxobutanoate → 2 H+ + NADPH + Succinate  (cytosol)
   Genes: BCPNCO_18690